Actinomycetota (hariszaf/metabolic_toy_model): Starch and sucrose metabolism
Organism: an organism or community that the file does not name
7 reactions and 6 genes.
The model file names no subsystems; reactions are grouped by the subsystem or pathway that their identifiers have in BiGG, VMH, KEGG or MetaCyc, so a group may be only a fragment of its pathway.

- Maltose <=> TRHL in the cytosol. Maltose alpha-D-glucosylmutase (EC 5.4.99.16), encoded by ENSB:sAMYbLCNuzmpArr.
- ATP + Glucose-1-phosphate => PPi + ADPglucose in the cytosol. ATP:alpha-D-glucose-1-phosphate adenylyltransferase (EC 2.7.7.27), encoded by ENSB:gggUtuQbMCXyVYt.
- Phosphate + Maltose <=> D-Glucose + beta-D-Glucose 1-phosphate in the cytosol. Maltose:phosphate 1-beta-D-glucosyltransferase (EC 2.4.1.8), encoded by ENSB:9mL7DVB36-mnFPD or ENSB:3SxYulRn3UQk09K.
- Maltose + Maltotetraose <=> D-Glucose + Maltopentaose in the cytosol. Amylomaltase (maltotetraose) (EC 2.4.1.25, 2.4.1.8, 3.2.1.20), encoded by ENSB:zteK-5eRDaFWj5l.
- Maltose + Maltopentaose <=> D-Glucose + Maltohexaose in the cytosol. Amylomaltase (maltopentaose) (EC 2.4.1.25, 2.4.1.8, 3.2.1.20), encoded by ENSB:zteK-5eRDaFWj5l.
- Maltose + Amylotriose <=> D-Glucose + Maltotetraose in the cytosol. Amylomaltase (maltotriose) (EC 2.4.1.25, 2.4.1.8, 3.2.1.20), encoded by ENSB:zteK-5eRDaFWj5l.
- H2O + Trehalose 6-phosphate => Phosphate + TRHL in the cytosol. Trehalose-6-phosphate phosphohydrolase (EC 3.1.3.12), encoded by ENSB:4szg9QVksLvn_5e.